dapdiamides biosynthesis in an organism or community that the file does not name
Subsystem of Ectocarpus_Saccharina_orthofinder (natJimenez/eukaryo_methods), a genome-scale metabolic model of an organism or community that the file does not name. It holds 4 reactions and 2 genes.

- L-valine + ATP + N-3-fumaramoyl-L-2,3-diaminopropanoate → phosphate + dapdiamide A + ADP + H+ in the cytosol. dapdiamide A synthase, encoded by (CBJ32447.1) or (CBJ32354.1).
- N-3-fumaramoyl-L-2,3-diaminopropanoate + L-isoleucine + ATP → ADP + phosphate + H+ + dapdiamide B in the cytosol. dapdiamide B synthase, encoded by (CBJ32447.1) or (CBJ32354.1).
- N-3-fumaramoyl-L-2,3-diaminopropanoate + L-leucine + ATP → H+ + dapdiamide C + ADP + phosphate in the cytosol. dapdiamide C synthase, encoded by (CBJ32447.1) or (CBJ32354.1).
- ATP + L-valine + N-3-(R,R)-epoxysuccinamoyl-(S)-2,3-diaminopropanoate → ADP + phosphate + N-(R,R)-3-epoxysuccinamoyl-(S)-2,3-diaminopropanoyl-L-valine + H+ in the cytosol. N-3-epoxysuccinamoyl-(S)-2,3-diaminopropanoyl-L-valine synthase, encoded by (CBJ32447.1) or (CBJ32354.1).

Genes: CBJ32447.1, CBJ32354.1